AGORA 1.03 Bacillus flexus 27Col1.1E: Citric acid cycle
Organism: Bacillus flexus 27Col1.1E
27 reactions and 29 genes.

- ATP + Citrate + CoA → Acetyl-CoA + ADP + Oxaloacetate + phosphate in the cytosol. ATP-Citrate Lyase (EC 2.3.3.8, 4.1.3.6), encoded by g.209156.CDS.306 or g.209156.CDS.952.
- Citrate + CoA + H+ ⇌ Acetyl-CoA + H2O + Oxaloacetate in the cytosol. Oxaloacetate synthase, reversible, encoded by (g.209156.CDS.3456 or g.209156.CDS.2961) or (g.209156.CDS.3360 or g.209156.CDS.2656).
- (S)-malate(2-) + NAD+ ⇌ H+ + NADH + Oxaloacetate in the cytosol. Malate Dehydrogenase (EC 1.1.1.299, 1.1.1.37), encoded by g.209156.CDS.2300 or g.209156.CDS.2300.
- ITP(3-) + Oxaloacetate → CO2 + IDP(3-) + Phosphoenolpyruvate in the cytosol. ITP oxaloacetate carboxy lyase adding ITP phosphoenolpyruvate forming, irreversible, encoded by g.209156.CDS.1841.
- ATP + Oxaloacetate → ADP + CO2 + Phosphoenolpyruvate in the cytosol. phosphoenolpyruvate carboxykinase (EC 4.1.1.49), encoded by g.209156.CDS.2314.
- Citrate ⇌ Isocitrate in the cytosol. Aconitase (EC 4.2.1.3), encoded by g.209156.CDS.3971 and g.209156.CDS.3971 and unknown genes.
- cis-Aconitate + H2O ⇌ Isocitrate in the cytosol. aconitase (half-reaction B, Isocitrate hydro-lyase) (EC 4.2.1.3), encoded by g.209156.CDS.3971 and g.209156.CDS.3971.
- Isocitrate → glyoxylate + Succinate in the cytosol. Isocitrate lyase (EC 4.1.3.1), encoded by g.209156.CDS.1251.
- FAD + Succinate ⇌ FADH2 + Fumarate in the cytosol. succinate dehydrogenase (EC 1.3.5.1), encoded by g.209156.CDS.2223 and g.209156.CDS.2662 and g.209156.CDS.2292.
- Fumarate + Menaquinol 8 → Menaquinone 8 + Succinate in the cytosol. fumarate reductase, encoded by g.209156.CDS.2662 or (g.209156.CDS.2292 and unknown genes or (g.209156.CDS.2662 and g.209156.CDS.2223).
- (S)-malate(2-) + Menaquinone 8 → Menaquinol 8 + Oxaloacetate in the cytosol. Malate dehydrogenase (menaquinone 8 as acceptor), encoded by g.209156.CDS.3697 or g.209156.CDS.3542.
- Ubiquinone-8 + Succinate → Fumarate + Ubiquinol-8 in the cytosol. succinate dehydrogenase (irreversible), encoded by g.209156.CDS.2662 or unknown genes and g.209156.CDS.2292 and unknown gene) or (g.209156.CDS.2662 and g.209156.CDS.2223).
- 2-Demethylmenaquinol 8 + Fumarate → 2-Demethylmenaquinone 8 + Succinate in the cytosol. fumarate reductase (EC 1.3.99.1), encoded by g.209156.CDS.2662 or unknown genes and g.209156.CDS.2292 and unknown genes or (g.209156.CDS.2223 and g.209156.CDS.2662).
- ATP + CoA + Succinate ⇌ ADP + phosphate + Succinyl-CoA in the cytosol. succinyl-CoA synthetase (ADP-forming) (EC 6.2.1.5), encoded by g.209156.CDS.1199 and g.209156.CDS.1956.
- CO2 + Reduced ferredoxin + Succinyl-CoA ⇌ 2-Oxoglutarate + CoA + Oxidized ferredoxin + H+ in the cytosol. 2-oxoglutarate synthase (rev), encoded by g.209156.CDS.1188 or g.209156.CDS.1006.
- 2-Oxoglutarate + H+ + Thiamine diphosphate → 3-Carboxy-1-hydroxypropyl-ThPP + CO2 in the cytosol. 2-oxoglutarate dehydrogenase, encoded by g.209156.CDS.3079.
- 3-Carboxy-1-hydroxypropyl-ThPP + lipoamide ⇌ S-Succinyldihydrolipoamide + Thiamine diphosphate in the cytosol. 3-Carboxy-1-hydroxypropyl-ThPP:lipoamide, encoded by g.209156.CDS.3079.
- dihydrolipoamide + Succinyl-CoA → S-Succinyldihydrolipoamide + CoA in the cytosol. succinyl-CoA:enzyme N6-(dihydrolipoyl)lysine S-succinyltransferase, irreversible, encoded by g.209156.CDS.3964.
- Fumarate + Ubiquinol-8 → Ubiquinone-8 + Succinate in the cytosol. fumarate reductase, no gene assigned.
- Fumarate + H2O ⇌ (S)-malate(2-) in the cytosol. Fumarase (EC 4.2.1.2), encoded by g.209156.CDS.4849 or (g.209156.CDS.5212 or g.209156.CDS.4345).
- FAD + (S)-malate(2-) → FADH2 + Oxaloacetate in the cytosol. (S)-Malate:FAD oxidoreductase, irreversible, encoded by g.209156.CDS.3542 or g.209156.CDS.3697.
- (S)-malate(2-) + Ubiquinone-8 → Oxaloacetate + Ubiquinol-8 in the cytosol. Malate dehydrogenase (ubiquinone 8 as acceptor), encoded by g.209156.CDS.3542 or g.209156.CDS.3697.
- (S)-malate(2-) + NAD+ → CO2 + NADH + pyruvate in the cytosol. malic enzyme (NAD) (EC 1.1.1.38, 1.1.1.39), encoded by g.209156.CDS.4340 or (g.209156.CDS.4942 or g.209156.CDS.3498).
- ATP + Bicarbonate + pyruvate → ADP + H+ + Oxaloacetate + phosphate in the cytosol. pyruvate carboxylase (EC 6.4.1.1), encoded by g.209156.CDS.924.
- Citrate ⇌ cis-Aconitate + H2O in the cytosol. aconitase (half-reaction A, Citrate hydro-lyase) (EC 4.2.1.3), encoded by g.209156.CDS.3971 and g.209156.CDS.3971.
- Citrate → acetate + Oxaloacetate in the cytosol. Citrate Lyase (EC 4.1.3.6), no gene assigned.
- FADH2 + Ubiquinone-8 ⇌ FAD + Ubiquinol-8 in the cytosol. succinate dehyrdogenase, encoded by (g.209156.CDS.2662 and g.209156.CDS.2223) or g.209156.CDS.2292.

Genes: g.209156.CDS.3079, g.209156.CDS.306, g.209156.CDS.952, g.209156.CDS.3971, g.209156.CDS.2662, g.209156.CDS.2292, g.209156.CDS.2223, g.209156.CDS.4849, g.209156.CDS.5212, g.209156.CDS.4345, g.209156.CDS.1251, g.209156.CDS.3542, g.209156.CDS.3697, g.209156.CDS.2300, g.209156.CDS.4340, g.209156.CDS.4942, g.209156.CDS.3498, g.209156.CDS.1841, g.209156.CDS.3456, g.209156.CDS.2961, g.209156.CDS.3360, g.209156.CDS.2656, g.209156.CDS.1188, g.209156.CDS.1006, g.209156.CDS.924, g.209156.CDS.2314, g.209156.CDS.1199, g.209156.CDS.1956, g.209156.CDS.3964